One subsystem of blankName (saracardoso/Metabolic_Models), a genome-scale metabolic model of Homo sapiens: 52 reactions and 48 genes.

1. MAR03747, EC 2.6.1.42
   AKG + valine → 3-methyl-2-oxobutyrate + glutamate  (cytosol)
   Genes: BCAT1

2. Formation of 2-Hydroxy-Isovalerate, EC 1.1.1.27
   3-methyl-2-oxobutyrate + H+ + NADH ⇌ NAD+ + 2-Hydroxy-Isovalerate  (cytosol)
   Genes: (LDHB and LDHA) or LDHB or LDHA or UEVLD or LDHC or LDHAL6A or LDHAL6B
   Evidence: PMID 1429566

3. MAR03777, EC 2.6.1.42
   AKG + isoleucine → 2-oxo-3-methylvalerate + glutamate  (cytosol)
   Genes: BCAT1

4. Formation of 2-Hydroxy-3-Methyl-Valerate, EC 1.1.1.27
   2-oxo-3-methylvalerate + H+ + NADH → NAD+ + 2-Hydroxy-3-Methyl-Valerate  (cytosol)
   Genes: (LDHB and LDHA) or LDHB or LDHA or UEVLD or LDHC or LDHAL6A or LDHAL6B
   Evidence: PMID 1429566 Closed in the default model.

5. MAR04797, EC 1.2.1.3
   2-methyl-3-oxopropanoate + H2O + NAD+ → 2 H+ + methylmalonate + NADH  (cytosol)
   Genes: ALDH3A2 or ALDH2 or ALDH1B1 or ALDH9A1 or ALDH7A1
   Evidence: PMID 10947204, 10989432, 1527093, 16683190, 8120000, 8155713, 8634152, 9787093 Closed in the default model.

6. MAR06923, EC 2.6.1.42, 2.6.1.6
   AKG + leucine → 4-methyl-2-oxopentanoate + glutamate  (cytosol)
   Genes: BCAT1

7. MAR06924, EC 1.13.11.-
   4-methyl-2-oxopentanoate + O2 → beta-hydroxy-beta-methylbutyrate + CO2  (cytosol)
   Genes: ALOXE3 or ALOX12B or IDO2
   Evidence: PMID 11027593, 11027593, 11027593, 11027593

8. MAR03769, EC 1.3.8.4
   3-methylcrotonyl-CoA + ubiquinol ⇌ isovaleryl-CoA + ubiquinone  (mitochondria)
   Genes: IVD
   Evidence: PMID 3597357, 9214289

9. MAR03773, EC 6.4.1.4
   3-methylcrotonyl-CoA + ATP + HCO3- → 3-methylglutaconyl-CoA + ADP + H+ + Pi  (mitochondria)
   Genes: MCCC1 and MCCC2
   Evidence: PMID 11401427 Closed in the default model.

10. MAR03775, EC 4.2.1.18
   3-methylglutaconyl-CoA + H2O → HMG-CoA  (mitochondria)
   Genes: AUH
   Evidence: PMID 3071703 Closed in the default model.

11. Formation of 3-Methyl-Glutaconate
   3-methylglutaconyl-CoA + H2O → CoA + H+ + 3-Methyl-Glutaconate  (mitochondria)
   Evidence: PMID 7603789 Closed in the default model.

12. MAR03790, EC 1.2.3.1
   2-methyl-3-oxopropanoate + H2O + O2 → H+ + H2O2 + methylmalonate  (cytosol)
   Genes: AOX1
   Evidence: PMID 11569919, 16143537

13. Glycine N-Acyltransferase, Phenylacetate, EC 2.3.1.13
   glycine + phenylacetyl-CoA → CoA + H+ + Phenylacetylglycine_phacgly  (cytosol) Closed in the default model.

14. Formation of 3-Hydroxy-3-Methyl-Glutarate
   H2O + HMG-CoA → CoA + H+ + 3-Hydroxy-3-Methyl-Glutarate  (cytosol)
   Evidence: PMID 11755680, 20470824

15. Formation of 3-Methyl-Glutarate
   H+ + NADPH + 3-Methyl-Glutaconate → NADP+ + 3-Methyl-Glutarate  (cytosol)
   Evidence: PMID 20882351, 21050883 Closed in the default model.

16. Formation of 3-Hydroxy-Isovalerate
   H2O + 3-Hydroxyisovaleryl Coenzyme A → CoA + H+ + 3-Hydroxyisovaleric Acid  (mitochondria)
   Evidence: PMID 4684367, 7116632 Closed in the default model.

17. MAR03206, EC 2.3.1.16
   2-methylacetoacetyl-CoA + CoA → acetyl-CoA + propanoyl-CoA  (mitochondria)
   Genes: HADHA and HADHB and ACAA2
   Evidence: PMID 10064897, 1121274, 15043762, 2575092, 6378901, 7958339

18. Acetylation of Isoleucine
   acetyl-CoA + isoleucine → CoA + H+ + Acetyl Isoleucine (Chemspider Id: 9964364)  (mitochondria)
   Evidence: PMID 24816252 Closed in the default model.

19. Acetylation of Leucine
   acetyl-CoA + leucine → CoA + H+ + N-Acetylleucine  (mitochondria)
   Evidence: PMID 24816252 Closed in the default model.

20. MAR03208, EC 6.4.1.3
   ATP + HCO3- + propanoyl-CoA → ADP + H+ + methylmalonyl-CoA + Pi  (mitochondria)
   Genes: PCCB and PCCA
   Evidence: PMID 2740237, 6765947 Closed in the default model.

21. MAR03213, EC 5.1.99.1
   methylmalonyl-CoA → (R)-methylmalonyl-CoA  (mitochondria)
   Genes: MCEE
   Evidence: PMID 11481338, 2862845, 3071715, 13934211, 11481338 Closed in the default model.

22. MAR03215, EC 5.4.99.2
   (R)-methylmalonyl-CoA → succinyl-CoA  (mitochondria)
   Genes: MMUT
   Evidence: PMID 2453061, 6124211, 9285782 Closed in the default model.

23. MAR08787, EC 4.1.1.9
   H+ + methylmalonyl-CoA → CO2 + propanoyl-CoA  (mitochondria)
   Genes: MLYCD Closed in the default model.

24. MAR03211, EC 1.3.8.7
   propanoyl-CoA + ubiquinone → acrylyl-CoA + ubiquinol  (mitochondria)
   Genes: ACADM
   Evidence: PMID 10502673, 3597357, 4062874

25. MAR03796, EC 6.2.1.1, 6.2.1.17
   AMP + H+ + propanoyl-CoA → CoA + propinol adenylate  (mitochondria)
   Genes: ACSS3 or ACSS2 or ACSS1
   Evidence: PMID 10843999, 1924964, 2009071, 2884217, 7341659 Closed in the default model.

26. (S)-Methylmalonyl Coenzyme A Hydrolase, EC 3.1.2.17
   H2O + methylmalonyl-CoA → CoA + H+ + methylmalonate  (mitochondria)
   Evidence: PMID 3071714, 6885824 Closed in the default model.

27. MAR03763, EC 3.1.2.17, 1.2.1.18
   CoA + H+ + methylmalonate → (R)-methylmalonyl-CoA + H2O  (mitochondria)
   Genes: ALDH6A1
   Evidence: PMID 3071714, 6885824 Closed in the default model.

28. MAR03744, EC 2.6.1.42
   AKG + valine → 3-methyl-2-oxobutyrate + glutamate  (mitochondria)
   Genes: BCAT2
   Evidence: PMID 12234469, 12504794, 8938168, 9681479, 974100 Closed in the default model.

29. MAR03748, EC 1.2.1.25
   3-methyl-2-oxobutyrate + CoA + NAD+ → CO2 + isobutyryl-CoA + NADH  (mitochondria)
   Genes: BCKDHB and TMEM91 and BCKDHA Closed in the default model.

30. MAR03751, EC 1.3.8.1, 1.3.99.12
   isobutyryl-CoA + ubiquinone → methacrylyl-CoA + ubiquinol  (mitochondria)
   Genes: ACADS or ACADSB
   Evidence: PMID 12855692, 6401712, 6874697, 3597357 Closed in the default model.

31. MAR03753, EC 4.2.1.17
   H2O + methacrylyl-CoA → 3-hydroxyisobutyryl-CoA  (mitochondria)
   Genes: HADHA and EHHADH and ECHS1
   Evidence: PMID 10671535, 12467702

32. MAR03755, EC 3.1.2.4
   3-hydroxyisobutyryl-CoA + H2O → 3-hydroxyisobutyrate + CoA + H+  (mitochondria)
   Genes: HIBCH
   Evidence: PMID 11580916, 8188708

33. MAR03757, EC 1.1.1.31, 1.1.1.35
   3-hydroxyisobutyrate + NAD+ → 2-methyl-3-oxopropanoate + H+ + NADH  (mitochondria)
   Genes: HSD17B10 or HIBADH or HADH
   Evidence: PMID 10329704, 10989433, 16466957, 16794601, 6773478, 8313870, 8687463

34. MAR03761, EC 1.2.1.18
   2-methyl-3-oxopropanoate + CoA + NAD+ → (R)-methylmalonyl-CoA + H+ + NADH  (mitochondria)
   Genes: ALDH6A1
   Evidence: PMID 10989432, 2768248 Closed in the default model.

35. MAR03795, EC 1.2.1.27
   2-methyl-3-oxopropanoate + CoA + NAD+ → CO2 + NADH + propanoyl-CoA  (mitochondria)
   Genes: ALDH6A1
   Evidence: PMID 10989432, 1527093, 2768248, 8120000 Closed in the default model.

36. MAR08088, EC 2.6.1.22
   2-methyl-3-oxopropanoate + glutamate ⇌ AKG + L-3-amino-isobutanoate  (mitochondria)
   Genes: ABAT

37. MAR03778, EC 2.6.1.42
   AKG + isoleucine → 2-oxo-3-methylvalerate + glutamate  (mitochondria)
   Genes: BCAT2
   Evidence: PMID 12234469, 12504794, 8938168, 9681479, 974100 Closed in the default model.

38. MAR06419, EC 1.2.4.4
   2-oxo-3-methylvalerate + H+ + lipoamide → CO2 + S-(2-methylbutanoyl)-dihydrolipoamide  (mitochondria)
   Genes: BCKDHB and TMEM91 and BCKDHA
   Evidence: PMID 11839747, 12387880, 15576032 Closed in the default model.

39. MAR06420, EC 2.3.1.168
   CoA + S-(2-methylbutanoyl)-dihydrolipoamide → 2-methylbutyryl-CoA + dihydrolipoamide  (mitochondria)
   Genes: DBT
   Evidence: PMID 1943690 Closed in the default model.

40. MAR03783, EC 1.3.8.1, 1.3.99.12
   2-methylbutyryl-CoA + ubiquinone ⇌ tiglyl-CoA + ubiquinol  (mitochondria)
   Genes: ACADS or ACADSB
   Evidence: PMID 6401712

41. MAR03785, EC 4.2.1.17
   H2O + tiglyl-CoA → (S)-3-hydroxy-2-methylbutyryl-CoA  (mitochondria)
   Genes: HADHA and EHHADH and ECHS1
   Evidence: PMID 10671535, 12467702

42. MAR03823, EC 1.1.1.178, 1.1.1.35
   (S)-3-hydroxy-2-methylbutyryl-CoA + NAD+ ⇌ 2-methylacetoacetyl-CoA + H+ + NADH  (mitochondria)
   Genes: HSD17B10 or HADH
   Evidence: PMID 10329704, 7639524, 8687463

43. Formation of 2-Methyl-3-Hydroxy-Butyrate
   (S)-3-hydroxy-2-methylbutyryl-CoA + H2O → CoA + H+ + 2-Methyl-3-Hydroxy-Butyrate  (mitochondria)
   Evidence: PMID 10755375, 1861461, 8487503 Closed in the default model.

44. MAR03780, EC 1.2.1.25
   2-oxo-3-methylvalerate + CoA + NAD+ → 2-methylbutyryl-CoA + CO2 + NADH  (mitochondria)
   Genes: BCKDHB and TMEM91 and BCKDHA Closed in the default model.

45. MAR03792, EC 2.6.1.22, 2.6.1.40
   2-methyl-3-oxopropanoate + glutamate → AKG + D-3-amino-isobutanoate  (mitochondria)
   Genes: AGXT2 or ABAT
   Evidence: PMID 5773299 Closed in the default model.

46. MAR03765, EC 2.6.1.42, 2.6.1.6
   AKG + leucine → 4-methyl-2-oxopentanoate + glutamate  (mitochondria)
   Genes: BCAT2
   Evidence: PMID 12234469, 12504794, 8938168, 9681479, 974100 Closed in the default model.

47. MAR06421, EC 1.2.4.4
   4-methyl-2-oxopentanoate + H+ + lipoamide → CO2 + S-(3-methylbutanoyl)-dihydrolipoamide  (mitochondria)
   Genes: BCKDHB and TMEM91 and BCKDHA
   Evidence: PMID 11839747, 12387880, 15576032 Closed in the default model.

48. MAR06422, EC 2.3.1.168
   CoA + S-(3-methylbutanoyl)-dihydrolipoamide → dihydrolipoamide + isovaleryl-CoA  (mitochondria)
   Genes: DBT
   Evidence: PMID 1943690 Closed in the default model.

49. MAR03767, EC 1.2.1.25
   4-methyl-2-oxopentanoate + CoA + NAD+ → CO2 + isovaleryl-CoA + NADH  (mitochondria)
   Genes: BCKDHB and TMEM91 and BCKDHA

50. MAR03759, EC 1.2.1.3, 1.2.3.1
   2-methyl-3-oxopropanoate + H2O + NAD+ → 2 H+ + methylmalonate + NADH  (mitochondria)
   Genes: ALDH3A2 or ALDH2 or ALDH1B1 or AOX1 or ALDH9A1 or ALDH7A1
   Evidence: PMID 10947204, 10989432, 1527093, 16683190, 8120000, 8155713, 8634152, 9787093 Closed in the default model.

51. MAR06416, EC 1.2.4.4
   3-methyl-2-oxobutyrate + H+ + lipoamide → CO2 + S-(2-methylpropanoyl)-dihydrolipoamide  (mitochondria)
   Genes: BCKDHB and TMEM91 and BCKDHA
   Evidence: PMID 11839747, 12387880, 15576032 Closed in the default model.

52. MAR06417, EC 2.3.1.168
   CoA + S-(2-methylpropanoyl)-dihydrolipoamide → dihydrolipoamide + isobutyryl-CoA  (mitochondria)
   Genes: DBT
   Evidence: PMID 9665099, 2699399, 9665099, 2699399 Closed in the default model.

Genes: HADHA, HADHB, ACAA2, PCCB, PCCA, ACADM, MCEE, MMUT, BCAT1, BCAT2, HSD17B10, HIBADH, HADH, ALDH6A1, ALDH3A2, ALDH2, ALDH1B1, ALDH9A1, ALDH7A1, DBT, BCKDHB, TMEM91, BCKDHA, ALOXE3, ALOX12B, IDO2, ABAT, MLYCD, ACADS, ACADSB, EHHADH, ECHS1, HIBCH, AOX1, IVD, MCCC1, MCCC2, AUH, AGXT2, ACSS3, ACSS2, ACSS1, LDHB, LDHA, UEVLD, LDHC, LDHAL6A, LDHAL6B

Subsystem: Valine, leucine, and isoleucine metabolism